One subsystem of Path2Models BMID000000140226, a genome-scale metabolic model of Streptococcus sanguinis (strain SK36): 2 reactions and 2 genes.
The model assigns no subsystems; reactions are grouped by the KEGG pathway of their KEGG reaction, so a group may be only a fragment of its pathway. Arrows are two-way because the pipeline did not curate directions.

1. Phosphonoacetate phosphonohydrolase, EC 3.11.1.2
   H2O + hydrogen phosphonatoacetate(2-) <=> H(+) + acetate + phosphate  (intracellular)
   Genes: SSA_1347

2. acetyl-CoA:demethylphosphinothricin N-acetyltransferase, EC 2.3.1.-
   H(+) + CoA + N-acetyl demethylphosphinothricin <=> acetyl-CoA(4-) + demethyl-phosphinothricin  (intracellular)
   Genes: SSA_1199

Subsystem: Phosphonate and phosphinate metabolism